gapfilled_cpd00067_c0 (C-CoMP-STC/GEM-mit1002): Pentose phosphate pathway
Organism: an organism or community that the file does not name
21 reactions and 14 genes.
The model file names no subsystems; reactions are grouped by the subsystem or pathway that their identifiers have in BiGG, VMH, KEGG or MetaCyc, so a group may be only a fragment of its pathway.

reaction | equation | compartment | EC | gene rule | PMID
ATP:D-ribose 5-phosphotransferase | ATP + D-Ribose => ADP + H+ + ribose-5-phosphate | cytosol | 2.7.1.15 | 2885 | -
D-ribose-5-phosphate aldose-ketose-isomerase | ribose-5-phosphate <=> D-Ribulose5-phosphate | cytosol | 5.3.1.6 | 2889 | -
D-Ribulose-5-phosphate 3-epimerase | D-Ribulose5-phosphate <=> D-Xylulose5-phosphate | cytosol | 5.1.3.1 | 425 | -
Sedoheptulose-7-phosphate:D-glyceraldehyde-3-phosphate glycolaldehyde transferase | Glyceraldehyde3-phosphate + Sedoheptulose7-phosphate <=> ribose-5-phosphate + D-Xylulose5-phosphate | cytosol | 2.2.1.1 | 839 | -
ATP:D-ribose-5-phosphate diphosphotransferase | ATP + ribose-5-phosphate <=> AMP + H+ + PRPP | cytosol | 2.7.6.1 | 1447 or 1448 | -
D-Ribose 1,5-phosphomutase | Ribose 1-phosphate <=> ribose-5-phosphate | cytosol | 5.4.2.2, 5.4.2.7 | - | -
D-ribose-5-phosphate aldose-ketose-isomerase | alpha-D-Ribose 5-phosphate <=> D-Ribulose5-phosphate | cytosol | 5.3.1.6 | - | -
D-arabino-hex-3-ulose-6-phosphate formaldehyde-lyase (D-ribulose-5-phosphate-forming) | Formaldehyde + D-Ribulose5-phosphate <=> D-arabino-6-Phospho-hex-3-ulose | cytosol | 4.1.2.43 | - | -
D-arabino-hex-3-ulose-6-phosphate isomerase | D-arabino-6-Phospho-hex-3-ulose <=> 6-O-phosphonato-beta-D-fructofuranose | cytosol | 5.3.1.27 | - | -
TRANSALDOL-RXN | Glyceraldehyde3-phosphate + Sedoheptulose7-phosphate <=> D-Erythrose4-phosphate + 6-O-phosphonato-beta-D-fructofuranose | cytosol | 2.2.1.2 | - | -
sedoheptulose-7-phosphate:D-glyceraldehyde-3-phosphate glyceronetransferase | Glyceraldehyde3-phosphate + Sedoheptulose7-phosphate <=> D-fructose-6-phosphate + D-Erythrose4-phosphate | cytosol | 2.2.1.2 | 2976 | -
Deoxyribokinase | ADP + H+ + deoxyribose-5-phosphate <=> ATP + Thyminose | cytosol | 2.7.1.15 | 2885 | -
beta-D-Glucose-6-phosphate:NADP+ 1-oxoreductase | NADP + beta-D-Glucose 6-phosphate <=> NADPH + H+ + 6-phospho-D-glucono-1-5-lactone | cytosol | 1.1.1.49 | - | -
6-Phospho-D-glucono-1,5-lactone lactonohydrolase | H2O + 6-phospho-D-glucono-1-5-lactone => H+ + 6-Phospho-D-gluconate | cytosol | 3.1.1.31 | 2323 | -
6-Phospho-D-gluconate hydro-lyase(2-dehydro-3-deoxy-6-phospho-D-gluconate-forming) | 6-Phospho-D-gluconate => H2O + 2-Keto-3-deoxy-6-phosphogluconate | cytosol | 4.2.1.12 | 2322 | -
2-dehydro-3-deoxy-D-gluconate-6-phosphate D-glyceraldehyde-3-phosphate-lyase | 2-Keto-3-deoxy-6-phosphogluconate <=> Pyruvate + Glyceraldehyde3-phosphate | cytosol | 4.1.2.-, 4.1.2.14 | 2320 or 2349 | -
6-Phospho-D-gluconate:NADP+ 2-oxidoreductase (decarboxylating) | NADP + 6-Phospho-D-gluconate => NADPH + CO2 + D-Ribulose5-phosphate | cytosol | 1.1.1.351, 1.1.1.44 | 2314 | -
6-Phospho-D-gluconate hydro-lyase(2-dehydro-3-deoxy-6-phospho-D-gluconate-forming) | 6-Phospho-D-gluconate => H2O + 2-Dehydro-3-deoxy-D-galactonate 6-phosphate | cytosol | 4.2.1.12 | 2322 | -
ATP:D-Gluconate 6-phosphotransferase | ATP + GLCN <=> ADP + H+ + 6-Phospho-D-gluconate | cytosol | 2.7.1.12 | - | -
D-gluconate hydro-lyase (2-dehydro-3-deoxy-D-gluconate-forming) | GLCN => H2O + 2-keto-3-deoxygluconate | cytosol | 4.2.1.140, 4.2.1.39 | - | -
ATP:2-dehydro-3-deoxy-D-gluconate 6-phosphotransferase | ATP + 2-keto-3-deoxygluconate => ADP + H+ + 2-Keto-3-deoxy-6-phosphogluconate | cytosol | 2.7.1.178, 2.7.1.45 | 3194 or 2350 | -

Genes: 2320, 2349, 2889, 2885, 2322, 3194, 2350, 425, 2323, 2976, 1447, 1448, 2314, 839